Exchange in an organism or community that the file does not name
Subsystem of 07_14_2015_model (marichards/methanococcus), a genome-scale metabolic model of an organism or community that the file does not name. It holds 49 reactions.

- 0.246697 L-Arginine + 0.00309647 CoA + 0.127801 L-Methionine + 35.5403 H2O + 0.427934 L-Alanine + 0.211073 L-Threonine + 0.00309647 NADP + 0.00309647 Mg + 0.00309647 NAD + 0.00309647 Riboflavin + 40.1102 ATP + 0.200831 L-Aspartate + 0.50987 Glycine + 0.285438 L-Lysine + 0.179456 L-Serine + 0.00309647 Siroheme + 0.00309647 Fe2 + 0.0841036 CTP + 0.135407 GTP + 0.00309647 Putrescine + 0.00309647 Spermidine + 0.219088 L-Glutamate + 0.219088 L-Glutamine + 0.0214393 dATP + 0.0761465 L-Cysteine + 0.0214393 TTP + 0.375389 L-Leucine + 0.00309647 K + 0.00309647 S-Adenosyl-L-methionine + Protein_biosynthesis + 0.0908319 UTP + 0.120677 L-Tyrosine + DNA_replication + 0.00309647 Co2 + 0.200831 L-Asparagine + 0.0030965 H4MPT + 0.0030965 CoM + 0.00309647 FAD + 0.0472019 L-Tryptophan + 0.0106076 dCTP + 0.00309647 Pyridoxal_phosphate + 0.184355 L-Proline + 0.00309647 TPP + 0.0030965 HTP + 0.0030965 Methanofuran + RNA_transcription + 0.0030965 Coenzyme_F420 + 0.241799 L-Isoleucine + 0.154519 L-Phenylalanine + 0.0106076 dGTP + 0.0792636 L-Histidine + 0.00309647 Cl- + 0.352233 L-Valine + 0.00309647 2-Demethylmenaquinone_8 + 0.00309647 fe3 + 0.00309647 GSH + 0.00309647 Ca2 + 0.00309647 Calomide + 0.00309647 ACP + 0.0030965 Factor_430 + 0.0030965 Coenzyme_F420-3 + 0.0030965 Molybdenum → 40 H + 39.9969 Phosphate + 40 ADP + 0.484612 PPi + 0.00309647 Dimethylbenzimidazole + 0.00309647 apo-ACP + Biomass + 0.00309647 Cobinamide in the cytosol. GramNegativeBiomass auto biomass, no gene assigned.
Boundary reactions, extracellular space, both ways: Mg; Phosphate; K; Fe2; Cl-; Co2; Thiamin; fe3; H2O; CO2; Zn2; Nicotinamide_ribonucleotide; Cu2; Mn2; Ca2; octadecenoate; NH3; H2S; Ni2; Molybdenum.
Boundary reactions, extracellular space, leaves the system: H; Nitrate; Na; L-Proline; Taurine; BET; HYXN; Cytosine; Uracil; Urea; ddca; Spermine; Dephospho-CoA; Cobinamide; Octadecanoate (n-C18:0); Oxidized_glutathione; Myristic_acid; Acetate; N2; CO.
Boundary reactions, extracellular space, closed by default: L-Glutamine; Formate; L-Alanine; D-Alanine.
Boundary reactions, cytosol, leaves the system: glycogenn-1; Biomass; Methane.
Boundary reactions, extracellular space, enters the system: H2.